# Biosynthesis of cofactors - Nitratidesulfovibrio vulgaris Hildenborough
KEGG pathway dvu01240
Organism: Nitratidesulfovibrio vulgaris Hildenborough (Prokaryotes > Bacteria > Thermodesulfobacteriota > Nitratidesulfovibrio)
The steps and any description are KEGG's general ones. This genome's genes are matched to them by orthology.
Class: Pathway map

## Menaquinone biosynthesis, futalosine pathway (module M00930, complete in this genome)
1. Chorismate => 3-[(1-Carboxyvinyl)oxy]benzoate. Chorismate <=> 3-[(1-Carboxyvinyl)oxy]benzoate + H2O (R10666, EC 4.2.1.151). Catalysed by chorismate dehydratase: DVU_2758.
2. 3-[(1-Carboxyvinyl)oxy]benzoate => 6-Amino-6-deoxyfutalosine. S-Adenosyl-L-methionine + 3-[(1-Carboxyvinyl)oxy]benzoate + H2O <=> 6-Amino-6-deoxyfutalosine + L-Methionine + HCO3- (R10667, EC 2.5.1.120). Catalysed by aminodeoxyfutalosine synthase: DVU_2756.
3. 6-Amino-6-deoxyfutalosine => Futalosine. 6-Amino-6-deoxyfutalosine + H2O <=> Futalosine + Ammonia (R10695, EC 3.5.4.40). Catalysed by aminodeoxyfutalosine deaminase: DVU_2900.
4. Futalosine => Dehypoxanthine futalosine. Futalosine + H2O <=> Dehypoxanthine futalosine + Hypoxanthine (R08587, EC 3.2.2.26). Catalysed by futalosine hydrolase: DVU_3178.
5. Dehypoxanthine futalosine => Cyclic dehypoxanthine futalosine. Dehypoxanthine futalosine + S-Adenosyl-L-methionine <=> Cyclic dehypoxanthine futalosine + 5'-Deoxyadenosine + L-Methionine (R08588, EC 1.21.98.1). Catalysed by cyclic dehypoxanthinyl futalosine synthase: DVU_2757.
6. Cyclic dehypoxanthine futalosine => 1,4-Dihydroxy-6-naphthoate. Cyclic dehypoxanthine futalosine <=> 1,4-Dihydroxy-6-naphthoate + Glycerone (R08589, EC 4.1.99.29). Catalysed by 5,8-dihydroxy-2-naphthoate synthase: DVU_2755.

## Pyrimidine ribonucleotide biosynthesis, UMP => UDP/UTP,CDP/CTP (module M00052, complete in this genome)
1. UMP <=> UDP. ATP + UMP <=> ADP + UDP (R00158, EC 2.7.4.22). Catalysed by uridylate kinase: pyrH (DVU_0871).
2. UDP <=> UTP. ATP + UDP <=> ADP + UTP (R00156, EC 2.7.4.6). Catalysed by nucleoside-diphosphate kinase: ndk (DVU_2333).
3. UTP => CTP. ATP + UTP + Ammonia <=> ADP + Orthophosphate + CTP (R00571, EC 6.3.4.2). Catalysed by CTP synthase: pyrG (DVU_1623). Alternatively: ATP + UTP + L-Glutamine + H2O <=> ADP + Orthophosphate + CTP + L-Glutamate (R00573, EC 6.3.4.2). Catalysed by CTP synthase: pyrG.
4. CTP <=> CDP. ATP + CDP <=> ADP + CTP (R00570, EC 2.7.4.6). Catalysed by nucleoside-diphosphate kinase: ndk.

## NAD biosynthesis, aspartate => quinolinate => NAD (module M00115, complete in this genome)
1. L-Aspartate => Iminoaspartate. L-Aspartate + Oxygen <=> Iminoaspartate + Hydrogen peroxide (R00481, EC 1.4.3.16). Catalysed by L-aspartate oxidase: nadB (DVU_1809), DVU_3091.
2. Iminoaspartate => Quinolinate. Quinolinate + 2 H2O + Orthophosphate <=> Iminoaspartate + Glycerone phosphate (R04292, EC 2.5.1.72). Catalysed by quinolinate synthase: nadA (DVU_1808).
3. Quinolinate => Nicotinate D-ribonucleotide. Nicotinate D-ribonucleotide + Diphosphate + CO2 <=> Quinolinate + 5-Phospho-alpha-D-ribose 1-diphosphate (R03348, EC 2.4.2.19). Catalysed by nicotinate-nucleotide pyrophosphorylase (carboxylating): nadC (DVU_1807).
4. Nicotinate D-ribonucleotide => Deamino-NAD+. ATP + Nicotinate D-ribonucleotide <=> Diphosphate + Deamino-NAD+ (R03005, EC 2.7.7.18). Catalysed by nicotinate-nucleotide adenylyltransferase: nadD (DVU_1954).
5. Deamino-NAD+ => NAD+. ATP + Deamino-NAD+ + L-Glutamine + H2O <=> AMP + Diphosphate + NAD+ + L-Glutamate (R00257, EC 6.3.5.1). Catalysed by NAD+ synthase (glutamine-hydrolysing): nadE (DVU_1610).

## Biotin biosynthesis, pimeloyl-ACP/CoA => biotin (module M00123, complete in this genome)
1. Pimeloyl-[acyl-carrier protein] => 8-Amino-7-oxononanoate. Pimeloyl-[acyl-carrier protein] + L-Alanine <=> 8-Amino-7-oxononanoate + Acyl-carrier protein + CO2 (R10124, EC 2.3.1.47). Catalysed by 8-amino-7-oxononanoate synthase: bioF (DVU_2564).
2. New starting compound: Pimeloyl-CoA => 8-Amino-7-oxononanoate. Pimeloyl-CoA + L-Alanine <=> 8-Amino-7-oxononanoate + CoA + CO2 (R03210, EC 2.3.1.47). Catalysed by 8-amino-7-oxononanoate synthase: bioF.
3. 8-Amino-7-oxononanoate => 7,8-Diaminononanoate. S-Adenosyl-L-methionine + 8-Amino-7-oxononanoate <=> S-Adenosyl-4-methylthio-2-oxobutanoate + 7,8-Diaminononanoate (R03231, EC 2.6.1.62). Catalysed by adenosylmethionine---8-amino-7-oxononanoate aminotransferase: bioA (DVU_2559).
4. 7,8-Diaminononanoate => Dethiobiotin. ATP + 7,8-Diaminononanoate + CO2 <=> ADP + Orthophosphate + Dethiobiotin (R03182, EC 6.3.3.3). Catalysed by dethiobiotin synthetase: bioD (DVU_2565).
5. Dethiobiotin => Biotin. Dethiobiotin + Sulfur donor + 2 S-Adenosyl-L-methionine + 2 e- + 2 H+ <=> Biotin + 2 L-Methionine + 2 5'-Deoxyadenosine (R01078, EC 2.8.1.6). Catalysed by biotin synthase: DVU_1767, bioB (DVU_2558).

## Adenine ribonucleotide biosynthesis, IMP => ADP,ATP (module M00049, complete in this genome)
1. IMP => N6-(1,2-Dicarboxyethyl)-AMP. GTP + IMP + L-Aspartate <=> GDP + Orthophosphate + N6-(1,2-Dicarboxyethyl)-AMP (R01135, EC 6.3.4.4). Catalysed by adenylosuccinate synthase: purA (DVU_3204).
2. N6-(1,2-Dicarboxyethyl)-AMP => AMP. N6-(1,2-Dicarboxyethyl)-AMP <=> Fumarate + AMP (R01083, EC 4.3.2.2). Catalysed by adenylosuccinate lyase: purB (DVU_2942).
3. AMP => ADP. ATP + AMP <=> 2 ADP (R00127, EC 2.7.4.3). Catalysed by adenylate kinase: adk (DVU_1932).
4. ADP => ATP. ATP + NDP <=> ADP + Nucleoside triphosphate (R00331, EC 2.7.4.6). Catalysed by nucleoside-diphosphate kinase: ndk.

## Lipoic acid biosynthesis, plants and bacteria, octanoyl-ACP => dihydrolipoyl-E2/H (module M00881, complete in this genome)
1. Octanoyl-[acp] => [Lipoyl-carrier protein E2]-N6-octanoyl-L-lysine. Octanoyl-[acp] + Lipoyl-carrier protein E2 <=> [Lipoyl-carrier protein E2]-N6-octanoyl-L-lysine + Acyl-carrier protein (R12427, EC 2.3.1.181). Catalysed by lipoyl(octanoyl) transferase: lipB (DVU_0906).
2. [Lipoyl-carrier protein E2]-N6-octanoyl-L-lysine => Enzyme N6-(dihydrolipoyl)lysine. [Lipoyl-carrier protein E2]-N6-octanoyl-L-lysine + [Fe-S] cluster scaffold protein carrying a [4Fe-4S]2+ cluster + 2 S-Adenosyl-L-methionine + 2 Reduced [2Fe-2S] ferredoxin + 8 H+ <=> Enzyme N6-(dihydrolipoyl)lysine + [Fe-S] cluster scaffold protein + 2 Hydrogen sulfide + 4 Fe2+ + 2 L-Methionine + 2 5'-Deoxyadenosine + 2 Oxidized [2Fe-2S] ferredoxin (R12423, EC 2.8.1.8). Catalysed by lipoyl synthase: lipA (DVU_0905).
3. From the substrate of step 1: Octanoyl-[acp] => [Glycine cleavage system H]-N6-octanoyl-L-lysine. Octanoyl-[acp] + Glycine cleavage system H <=> [Glycine cleavage system H]-N6-octanoyl-L-lysine + Acyl-carrier protein (R12428, EC 2.3.1.181). Catalysed by lipoyl(octanoyl) transferase: lipB.
4. [Glycine cleavage system H]-N6-octanoyl-L-lysine => Dihydrolipoylprotein. [Glycine cleavage system H]-N6-octanoyl-L-lysine + [Fe-S] cluster scaffold protein carrying a [4Fe-4S]2+ cluster + 2 S-Adenosyl-L-methionine + 2 Reduced [2Fe-2S] ferredoxin + 8 H+ <=> Dihydrolipoylprotein + [Fe-S] cluster scaffold protein + 2 Hydrogen sulfide + 4 Fe2+ + 2 L-Methionine + 2 5'-Deoxyadenosine + 2 Oxidized [2Fe-2S] ferredoxin (R12424, EC 2.8.1.8). Catalysed by lipoyl synthase: lipA.

## Heme biosynthesis, archaea, siroheme => heme (module M00847, complete in this genome)
1. Siroheme => 12,18-Didecarboxysiroheme. Siroheme <=> 12,18-Didecarboxysiroheme + 2 CO2 (R12000, EC 4.1.1.111). Catalysed by siroheme decarboxylase: DVU_0854, DVU_3167.
2. 12,18-Didecarboxysiroheme <=> Fe-coproporphyrin III (R12001). Catalysed by Fe-coproporphyrin III synthase: DVU_0857.
3. Fe-coproporphyrin III => Heme. Fe-coproporphyrin III + 2 S-Adenosyl-L-methionine <=> Heme + 2 CO2 + 2 5'-Deoxyadenosine + 2 L-Methionine (R12002, EC 1.3.98.6). Catalysed by AdoMet-dependent heme synthase: DVU_0855.

## Cobalamin biosynthesis, anaerobic, uroporphyrinogen III => sirohydrochlorin => cobyrinate a,c-diamide (module M00924, partly present)
1. Uroporphyrinogen III => Precorrin 2. 2 S-Adenosyl-L-methionine + Uroporphyrinogen III <=> 2 S-Adenosyl-L-homocysteine + Precorrin 2 (R03194, EC 2.1.1.107). Catalysed by uroporphyrinogen III methyltransferase / synthase: DVU_0734.
2. Precorrin 2 => Sirohydrochlorin. Precorrin 2 + NAD+ <=> Sirohydrochlorin + NADH + H+ (R03947, EC 1.3.1.76). Catalysed by precorrin-2 dehydrogenase: DVU_1463.
3. Sirohydrochlorin => Cobalt-sirohydrochlorin. Sirohydrochlorin + Cobalt ion <=> Cobalt-sirohydrochlorin + 2 H+ (R05807, EC 4.99.1.3). Catalysed by sirohydrochlorin cobaltochelatase: DVU_0650, DVU_1365.
4. Cobalt-sirohydrochlorin => Cobalt-factor III. Cobalt-sirohydrochlorin + S-Adenosyl-L-methionine <=> Cobalt-factor III + S-Adenosyl-L-homocysteine (R05808, EC 2.1.1.151). Catalysed by precorrin-2/cobalt-factor-2 C20-methyltransferase: cobI (DVU_0646).
5. Cobalt-factor III => Cobalt-precorrin 4. S-Adenosyl-L-methionine + Cobalt-factor III + Reduced acceptor <=> S-Adenosyl-L-homocysteine + Cobalt-precorrin 4 + Acceptor (R11580, EC 2.1.1.272). Catalysed by precorrin-3B C17-methyltransferase / cobalt-factor III methyltransferase: cobJ (DVU_3170).
6. Cobalt-precorrin 4 => Cobalt-precorrin 5A. Cobalt-precorrin 4 + S-Adenosyl-L-methionine <=> Cobalt-precorrin 5A + S-Adenosyl-L-homocysteine (R05810, EC 2.1.1.271). Catalysed by precorrin-4/cobalt-precorrin-4 C11-methyltransferase: cobM (DVU_2748).
7. Cobalt-precorrin 5A => Cobalt-precorrin 5B. Cobalt-precorrin 5A + H2O <=> Cobalt-precorrin 5B + Acetaldehyde (R07772, EC 3.7.1.12). Catalysed by cobalt-precorrin 5A hydrolase: cbiG (DVU_3169).
8. Cobalt-precorrin 5B => Cobalt-precorrin 6. Cobalt-precorrin 5B + S-Adenosyl-L-methionine <=> Cobalt-precorrin 6 + S-Adenosyl-L-homocysteine (R07773, EC 2.1.1.195). Catalysed by cobalt-precorrin-5B (C1)-methyltransferase: cbiD (DVU_2750).
9. Cobalt-precorrin 6 => Cobalt-dihydro-precorrin 6. Reaction R05812. No gene is listed for this step.
10. Cobalt-dihydro-precorrin 6 => Cobalt-precorrin 7. Cobalt-dihydro-precorrin 6 + S-Adenosyl-L-methionine <=> Cobalt-precorrin 7 + S-Adenosyl-L-homocysteine + CO2 (R07774, EC 2.1.1.196). Catalysed by precorrin-6B C5,15-methyltransferase / cobalt-precorrin-6B C5,C15-methyltransferase: cobL (DVU_2749).
11. Cobalt-precorrin 7 => Cobalt-precorrin 8. Cobalt-precorrin 7 + S-Adenosyl-L-methionine <=> Cobalt-precorrin 8 + S-Adenosyl-L-homocysteine (R07775, EC 2.1.1.289). Catalysed by precorrin-6B C5,15-methyltransferase / cobalt-precorrin-6B C5,C15-methyltransferase: cobL.
12. Cobalt-precorrin 8 <=> Cobyrinate (R05814, EC 5.4.99.60). Catalysed by precorrin-8X/cobalt-precorrin-8 methylmutase: cobH (DVU_3087).
13. Cobyrinate => Cob(II)yrinate a,c diamide. Cobyrinate + 2 L-Glutamine + 2 ATP + 2 H2O <=> Cob(II)yrinate a,c diamide + 2 L-Glutamate + 2 ADP + 2 Orthophosphate (R05815, EC 6.3.5.11). Catalysed by cobyrinic acid a,c-diamide synthase: cobB-1 (DVU_0405), cobB-2 (DVU_3086).

## Cobalamin biosynthesis, cobyrinate a,c-diamide => cobalamin (module M00122, partly present)
1. Cob(II)yrinate a,c diamide => Adenosyl cobyrinate a,c diamide. 2 ATP + 2 Cob(II)yrinate a,c diamide + [Reduced NADPH---hemoprotein reductase] <=> 2 Triphosphate + 2 Adenosyl cobyrinate a,c diamide + [Oxidized NADPH---hemoprotein reductase] (R12184, EC 2.5.1.17). Catalysed by cob(I)alamin adenosyltransferase: cobO (DVU_1403).
2. Adenosyl cobyrinate a,c diamide => Adenosyl cobyrinate hexaamide. Adenosyl cobyrinate a,c diamide + 4 L-Glutamine + 4 ATP + 4 H2O <=> Adenosyl cobyrinate hexaamide + 4 L-Glutamate + 4 Orthophosphate + 4 ADP (R05225, EC 6.3.5.10). Catalysed by adenosylcobyric acid synthase: cobQ (DVU_0816).
3. Adenosyl cobyrinate hexaamide => Adenosyl cobinamide. ATP + Adenosyl cobyrinate hexaamide + (R)-1-Aminopropan-2-ol <=> ADP + Orthophosphate + Adenosyl cobinamide (R07302, EC 6.3.1.10). Catalysed by adenosylcobinamide-phosphate synthase: DVU_2237.
4. Adenosyl cobinamide => Adenosyl cobinamide phosphate. Adenosyl cobinamide + ATP <=> Adenosyl cobinamide phosphate + ADP (R05221, EC 2.7.1.156). Catalysed by adenosylcobinamide kinase / adenosylcobinamide-phosphate guanylyltransferase: cobU (DVU_1007). Alternatively: Adenosyl cobinamide + GTP <=> Adenosyl cobinamide phosphate + GDP (R06558, EC 2.7.1.156). Catalysed by adenosylcobinamide kinase / adenosylcobinamide-phosphate guanylyltransferase: cobU.
Alternative to steps 3-4: Adenosyl cobyrinate hexaamide => Adenosyl cobinamide phosphate. Adenosyl cobyrinate hexaamide + D-1-Aminopropan-2-ol O-phosphate + ATP <=> Adenosyl cobinamide phosphate + ADP + Orthophosphate (R06529, EC 6.3.1.10). Catalysed by adenosylcobinamide-phosphate synthase: DVU_2237.
5. Adenosyl cobinamide phosphate => Adenosine-GDP-cobinamide. Adenosyl cobinamide phosphate + GTP <=> Adenosine-GDP-cobinamide + Diphosphate (R05222, EC 2.7.7.62). Catalysed by adenosylcobinamide kinase / adenosylcobinamide-phosphate guanylyltransferase: cobU.
6. New starting compound: Dimethylbenzimidazole => N1-(5-Phospho-alpha-D-ribosyl)-5,6-dimethylbenzimidazole. Nicotinate D-ribonucleotide + Dimethylbenzimidazole <=> Nicotinate + N1-(5-Phospho-alpha-D-ribosyl)-5,6-dimethylbenzimidazole + H+ (R04148, EC 2.4.2.21). Catalysed by nicotinate-nucleotide--dimethylbenzimidazole phosphoribosyltransferase: cobT (DVU_3279).
7. N1-(5-Phospho-alpha-D-ribosyl)-5,6-dimethylbenzimidazole => alpha-Ribazole. Reaction R04594. No gene is listed for this step.
8. Adenosine-GDP-cobinamide + alpha-Ribazole => Cobamide coenzyme. Cobamide coenzyme + GMP <=> Adenosine-GDP-cobinamide + alpha-Ribazole (R05223, EC 2.7.8.26). Catalysed by adenosylcobinamide-GDP ribazoletransferase: cobS (DVU_0914).

## Riboflavin biosynthesis, plants and bacteria, GTP => riboflavin/FMN/FAD (module M00125, partly present)
1. GTP => 2,5-Diamino-6-(5-phospho-D-ribosylamino)pyrimidin-4(3H)-one. GTP + 4 H2O <=> Formate + 2,5-Diamino-6-(5-phospho-D-ribosylamino)pyrimidin-4(3H)-one + 2 Orthophosphate (R00425, EC 3.5.4.25). Catalysed by 3,4-dihydroxy 2-butanone 4-phosphate synthase / GTP cyclohydrolase II: ribAB (DVU_1199).
2. 2,5-Diamino-6-(5-phospho-D-ribosylamino)pyrimidin-4(3H)-one => 5-Amino-6-(5'-phosphoribosylamino)uracil. 2,5-Diamino-6-(5-phospho-D-ribosylamino)pyrimidin-4(3H)-one + H2O <=> 5-Amino-6-(5'-phosphoribosylamino)uracil + Ammonia (R03459, EC 3.5.4.26). Catalysed by diaminohydroxyphosphoribosylaminopyrimidine deaminase / 5-amino-6-(5-phosphoribosylamino)uracil reductase: ribD (DVU_1201).
3. 5-Amino-6-(5'-phosphoribosylamino)uracil => 5-Amino-6-(5'-phospho-D-ribitylamino)uracil. 5-Amino-6-(5'-phospho-D-ribitylamino)uracil + NADP+ <=> 5-Amino-6-(5'-phosphoribosylamino)uracil + NADPH + H+ (R03458, EC 1.1.1.193). Catalysed by diaminohydroxyphosphoribosylaminopyrimidine deaminase / 5-amino-6-(5-phosphoribosylamino)uracil reductase: ribD.
4. 5-Amino-6-(5'-phospho-D-ribitylamino)uracil => 5-Amino-6-(1-D-ribitylamino)uracil. Reaction R07280. No gene is listed for this step.
5. New starting compound: D-Ribulose 5-phosphate => L-3,4-Dihydroxybutan-2-one 4-phosphate. D-Ribulose 5-phosphate <=> L-3,4-Dihydroxybutan-2-one 4-phosphate + Formate (R07281, EC 4.1.99.12). Catalysed by 3,4-dihydroxy 2-butanone 4-phosphate synthase: ribB (DVU_1775); 3,4-dihydroxy 2-butanone 4-phosphate synthase / GTP cyclohydrolase II: ribAB.
6. 5-Amino-6-(1-D-ribitylamino)uracil + L-3,4-Dihydroxybutan-2-one 4-phosphate => 6,7-Dimethyl-8-(D-ribityl)lumazine. 5-Amino-6-(1-D-ribitylamino)uracil + L-3,4-Dihydroxybutan-2-one 4-phosphate <=> 6,7-Dimethyl-8-(D-ribityl)lumazine + 2 H2O + Orthophosphate (R04457, EC 2.5.1.78). Catalysed by 6,7-dimethyl-8-ribityllumazine synthase: ribH (DVU_1198).
7. 6,7-Dimethyl-8-(D-ribityl)lumazine => Riboflavin. 2 6,7-Dimethyl-8-(D-ribityl)lumazine <=> Riboflavin + 5-Amino-6-(1-D-ribitylamino)uracil (R00066, EC 2.5.1.9). Catalysed by riboflavin synthase: ribE (DVU_1200).
8. Riboflavin => FMN. ATP + Riboflavin <=> ADP + FMN (R00549, EC 2.7.1.26). Catalysed by riboflavin kinase / FMN adenylyltransferase: ribF (DVU_0450).
9. FMN => FAD. ATP + FMN <=> Diphosphate + FAD (R00161, EC 2.7.7.2). Catalysed by riboflavin kinase / FMN adenylyltransferase: ribF.

## Pimeloyl-ACP biosynthesis, BioC-BioH pathway, malonyl-ACP => pimeloyl-ACP (module M00572, partly present)
1. Malonyl-[acyl-carrier protein] => Malonyl-[acp] methyl ester. Reaction R09543. No gene is listed for this step.
2. Malonyl-[acp] methyl ester => 3-Ketoglutaryl-[acp] methyl ester. Malonyl-[acp] methyl ester + Malonyl-[acyl-carrier protein] <=> 3-Ketoglutaryl-[acp] methyl ester + CO2 + Acyl-carrier protein (R10115, EC 2.3.1.179). Catalysed by 3-oxoacyl-[acyl-carrier-protein] synthase II: fabF (DVU_1204), DVU_2563.
3. 3-Ketoglutaryl-[acp] methyl ester => 3-Hydroxyglutaryl-[acp] methyl ester. 3-Ketoglutaryl-[acp] methyl ester + NADPH + H+ <=> 3-Hydroxyglutaryl-[acp] methyl ester + NADP+ (R10116, EC 1.1.1.100). Catalysed by 3-oxoacyl-[acyl-carrier protein] reductase: fabG (DVU_1206), DVU_2561, DVU_3137.
4. 3-Hydroxyglutaryl-[acp] methyl ester => Enoylglutaryl-[acp] methyl ester. 3-Hydroxyglutaryl-[acp] methyl ester <=> Enoylglutaryl-[acp] methyl ester + H2O (R10117, EC 4.2.1.59). Catalysed by 3-hydroxyacyl-[acyl-carrier-protein] dehydratase: fabZ (DVU_2368), DVU_2560.
5. Enoylglutaryl-[acp] methyl ester => Glutaryl-[acp] methyl ester. Enoylglutaryl-[acp] methyl ester + NADPH + H+ <=> Glutaryl-[acp] methyl ester + NADP+ (R10118, EC 1.3.1.10). Catalysed by enoyl-[acyl-carrier protein] reductase I: fabI (DVU_0794).
6. Glutaryl-[acp] methyl ester => 3-Ketopimeloyl-[acp] methyl ester. Glutaryl-[acp] methyl ester + Malonyl-[acyl-carrier protein] <=> 3-Ketopimeloyl-[acp] methyl ester + CO2 + Acyl-carrier protein (R10119, EC 2.3.1.179). Catalysed by 3-oxoacyl-[acyl-carrier-protein] synthase II: fabF, DVU_2563.
7. 3-Ketopimeloyl-[acp] methyl ester => 3-Hydroxypimeloyl-[acp] methyl ester. 3-Ketopimeloyl-[acp] methyl ester + NADPH + H+ <=> 3-Hydroxypimeloyl-[acp] methyl ester + NADP+ (R10120, EC 1.1.1.100). Catalysed by 3-oxoacyl-[acyl-carrier protein] reductase: fabG, DVU_2561, DVU_3137.
8. 3-Hydroxypimeloyl-[acp] methyl ester => Enoylpimeloyl-[acp] methyl ester. 3-Hydroxypimeloyl-[acp] methyl ester <=> Enoylpimeloyl-[acp] methyl ester + H2O (R10121, EC 4.2.1.59). Catalysed by 3-hydroxyacyl-[acyl-carrier-protein] dehydratase: fabZ, DVU_2560.
9. Enoylpimeloyl-[acp] methyl ester => Pimeloyl-[acyl-carrier protein] methyl ester. Enoylpimeloyl-[acp] methyl ester + NADPH + H+ <=> Pimeloyl-[acyl-carrier protein] methyl ester + NADP+ (R10122, EC 1.3.1.10). Catalysed by enoyl-[acyl-carrier protein] reductase I: fabI.
10. Pimeloyl-[acyl-carrier protein] methyl ester => Pimeloyl-[acyl-carrier protein]. Reaction R09725. No gene is listed for this step.

## Cobalamin biosynthesis, aerobic, uroporphyrinogen III => precorrin 2 => cobyrinate a,c-diamide (module M00925, partly present)
1. Uroporphyrinogen III => Precorrin 2. Reaction R03194 (DVU_0734), as in step 1 of module M00924.
2. Precorrin 2 => Precorrin 3A. S-Adenosyl-L-methionine + Precorrin 2 <=> S-Adenosyl-L-homocysteine + Precorrin 3A + H+ (R03948, EC 2.1.1.130). Catalysed by precorrin-2/cobalt-factor-2 C20-methyltransferase: cobI.
3. Precorrin 3A => Precorrin 3B. Reaction R05217. No gene is listed for this step.
4. Precorrin 3B => Precorrin 4. S-Adenosyl-L-methionine + Precorrin 3B <=> S-Adenosyl-L-homocysteine + Precorrin 4 (R05180, EC 2.1.1.131). Catalysed by precorrin-3B C17-methyltransferase / cobalt-factor III methyltransferase: cobJ.
5. Precorrin 4 => Precorrin 5. S-Adenosyl-L-methionine + Precorrin 4 <=> S-Adenosyl-L-homocysteine + Precorrin 5 (R05181, EC 2.1.1.133). Catalysed by precorrin-4/cobalt-precorrin-4 C11-methyltransferase: cobM.
6. Precorrin 5 => Precorrin 6X. Reaction R05219. No gene is listed for this step.
7. Precorrin 6X => Precorrin 6Y. Reaction R05150. No gene is listed for this step.
8. Precorrin 6Y => Precorrin 8X. 2 S-Adenosyl-L-methionine + Precorrin 6Y <=> 2 S-Adenosyl-L-homocysteine + Precorrin 8X + CO2 (R05149, EC 2.1.1.132). Catalysed by precorrin-6B C5,15-methyltransferase / cobalt-precorrin-6B C5,C15-methyltransferase: cobL.
9. Precorrin 8X <=> Hydrogenobyrinate (R05177, EC 5.4.99.61). Catalysed by precorrin-8X/cobalt-precorrin-8 methylmutase: cobH.
10. Hydrogenobyrinate => Hydrogenobyrinate a,c diamide. Hydrogenobyrinate + 2 L-Glutamine + 2 ATP + 2 H2O <=> Hydrogenobyrinate a,c diamide + 2 Orthophosphate + 2 L-Glutamate + 2 ADP (R05224, EC 6.3.5.9). Catalysed by cobyrinic acid a,c-diamide synthase: cobB-1, cobB-2.
11. Hydrogenobyrinate a,c diamide => Cob(II)yrinate a,c diamide. Hydrogenobyrinate a,c diamide + Cobalt ion + ATP + H2O <=> Cob(II)yrinate a,c diamide + Orthophosphate + ADP + H+ (R05227, EC 6.6.1.2). Catalysed by cobaltochelatase CobS: DVU_2037.

## Thiamine biosynthesis, prokaryotes, AIR (+ DXP/tyrosine) => TMP/TPP (module M00127, partly present)
1. Sulfur-carrier protein => Adenylyl-[sulfur-carrier protein]. Sulfur-carrier protein + ATP <=> Adenylyl-[sulfur-carrier protein] + Diphosphate (R07459, EC 2.7.7.73). Catalysed by sulfur carrier protein ThiS adenylyltransferase: DVU_0643, DVU_2092.
2. Adenylyl-[sulfur-carrier protein] => Thiocarboxy-[sulfur-carrier protein]. Reaction R07461. No gene is listed for this step.
3. New starting compound: L-Tyrosine => Iminoglycine. L-Tyrosine + S-Adenosyl-L-methionine + Reduced acceptor <=> Iminoglycine + 4-Cresol + 5'-Deoxyadenosine + L-Methionine + Acceptor (R10246, EC 4.1.99.19). Catalysed by 2-iminoacetate synthase: DVU_1765, thiH (DVU_2093).
4. 1-Deoxy-D-xylulose 5-phosphate + Iminoglycine + Thiocarboxy-[sulfur-carrier protein] => 2-[(2R,5Z)-2-Carboxy-4-methylthiazol-5(2H)-ylidene]ethyl phosphate. 1-Deoxy-D-xylulose 5-phosphate + Iminoglycine + Thiocarboxy-[sulfur-carrier protein] <=> 2-[(2R,5Z)-2-Carboxy-4-methylthiazol-5(2H)-ylidene]ethyl phosphate + Sulfur-carrier protein + 2 H2O (R10247, EC 2.8.1.10). Catalysed by thiazole synthase: thiG (DVU_2094).
5. 2-[(2R,5Z)-2-Carboxy-4-methylthiazol-5(2H)-ylidene]ethyl phosphate => 2-(2-Carboxy-4-methylthiazol-5-yl)ethyl phosphate. Reaction R09977. No gene is listed for this step.
6. New starting compound: Aminoimidazole ribotide => 4-Amino-2-methyl-5-(phosphooxymethyl)pyrimidine. Aminoimidazole ribotide + S-Adenosyl-L-methionine <=> 4-Amino-2-methyl-5-(phosphooxymethyl)pyrimidine + 5'-Deoxyadenosine + L-Methionine + Formate + CO (R03472, EC 4.1.99.17). Catalysed by phosphomethylpyrimidine synthase: thiC (DVU_1411).
7. 4-Amino-2-methyl-5-(phosphooxymethyl)pyrimidine => 4-Amino-5-hydroxymethyl-2-methylpyrimidine diphosphate. ATP + 4-Amino-2-methyl-5-(phosphooxymethyl)pyrimidine <=> ADP + 4-Amino-5-hydroxymethyl-2-methylpyrimidine diphosphate (R04509, EC 2.7.4.7). Catalysed by hydroxymethylpyrimidine/phosphomethylpyrimidine kinase: thiD (DVU_0931).
8. 4-Amino-5-hydroxymethyl-2-methylpyrimidine diphosphate + 2-(2-Carboxy-4-methylthiazol-5-yl)ethyl phosphate => Thiamin monophosphate. 4-Amino-5-hydroxymethyl-2-methylpyrimidine diphosphate + 2-(2-Carboxy-4-methylthiazol-5-yl)ethyl phosphate <=> Thiamin monophosphate + Diphosphate + CO2 (R10712, EC 2.5.1.3). Catalysed by thiamine-phosphate pyrophosphorylase: thiE-1 (DVU_2091), thiE-2 (DVU_2362).
9. Thiamin monophosphate => Thiamin diphosphate. ATP + Thiamin monophosphate <=> ADP + Thiamin diphosphate (R00617, EC 2.7.4.16). Catalysed by thiamine-monophosphate kinase: thiL (DVU_0157).

## Siroheme biosynthesis, glutamyl-tRNA => siroheme (module M00846, partly present)
1. L-Glutamyl-tRNA(Glu) => (S)-4-Amino-5-oxopentanoate. L-Glutamyl-tRNA(Glu) + NADPH + H+ <=> (S)-4-Amino-5-oxopentanoate + tRNA(Glu) + NADP+ (R04109, EC 1.2.1.70). Catalysed by glutamyl-tRNA reductase: hemA (DVU_1461).
2. (S)-4-Amino-5-oxopentanoate => 5-Aminolevulinate. 5-Aminolevulinate <=> (S)-4-Amino-5-oxopentanoate (R02272, EC 5.4.3.8). Catalysed by glutamate-1-semialdehyde 2,1-aminomutase: hemL (DVU_3168).
3. 5-Aminolevulinate => Porphobilinogen. 2 5-Aminolevulinate <=> Porphobilinogen + 2 H2O (R00036, EC 4.2.1.24). Catalysed by porphobilinogen synthase: hemB (DVU_0856).
4. Porphobilinogen => Hydroxymethylbilane. 4 Porphobilinogen + H2O <=> Hydroxymethylbilane + 4 Ammonia (R00084, EC 2.5.1.61). Catalysed by hydroxymethylbilane synthase: hemC (DVU_1890).
5. Hydroxymethylbilane => Uroporphyrinogen III. Hydroxymethylbilane <=> Uroporphyrinogen III + H2O (R03165, EC 4.2.1.75). Catalysed by uroporphyrinogen III methyltransferase / synthase: DVU_0734.
6. Uroporphyrinogen III => Precorrin 2. Reaction R03194 (DVU_0734), as in step 1 of module M00924.
7. Precorrin 2 => Sirohydrochlorin. Reaction R03947 (DVU_1463), as in step 2 of module M00924.
8. Sirohydrochlorin => Siroheme. Reaction R02864. No gene is listed for this step.

## De novo pyrimidine biosynthesis, glutamine (+ PRPP) => UMP (module M00051, partly present)
1. L-Glutamine => Carbamoyl phosphate. 2 ATP + L-Glutamine + HCO3- + H2O <=> 2 ADP + Orthophosphate + L-Glutamate + Carbamoyl phosphate (R00575, EC 6.3.5.5). Catalysed by carbamoyl-phosphate synthase large subunit: carB (DVU_0162); carbamoyl-phosphate synthase small subunit: carA (DVU_3113).
2. Carbamoyl phosphate => N-Carbamoyl-L-aspartate. Carbamoyl phosphate + L-Aspartate <=> Orthophosphate + N-Carbamoyl-L-aspartate (R01397, EC 2.1.3.2). Catalysed by aspartate carbamoyltransferase catalytic subunit: pyrB (DVU_2901).
3. N-Carbamoyl-L-aspartate => (S)-Dihydroorotate. (S)-Dihydroorotate + H2O <=> N-Carbamoyl-L-aspartate (R01993, EC 3.5.2.3). Catalysed by dihydroorotase: pyrC (DVU_2902).
4. (S)-Dihydroorotate => Orotate. (S)-Dihydroorotate + NAD+ <=> Orotate + H+ + NADH (R01869, EC 1.3.1.14). Catalysed by dihydroorotate dehydrogenase electron transfer subunit: pyrK (DVU_3315); dihydroorotate dehydrogenase (NAD+) catalytic subunit: pyrD (DVU_3316).
5. Orotate + 5-Phospho-alpha-D-ribose 1-diphosphate => Orotidine 5'-phosphate. Orotidine 5'-phosphate + Diphosphate <=> Orotate + 5-Phospho-alpha-D-ribose 1-diphosphate (R01870, EC 2.4.2.10). Catalysed by orotate phosphoribosyltransferase: pyrE (DVU_2943).
6. Orotidine 5'-phosphate => UMP. Orotidine 5'-phosphate <=> UMP + CO2 (R00965, EC 4.1.1.23). Catalysed by orotidine-5'-phosphate decarboxylase: pyrF (DVU_0901).

## C1-unit interconversion, prokaryotes (module M00140, partly present)
1. Tetrahydrofolate => 5,10-Methylenetetrahydrofolate. 5,10-Methylenetetrahydrofolate + Glycine + H2O <=> Tetrahydrofolate + L-Serine (R00945, EC 2.1.2.1). Catalysed by glycine hydroxymethyltransferase: glyA (DVU_1203).
2. 5,10-Methylenetetrahydrofolate <=> 5,10-Methenyltetrahydrofolate. 5,10-Methylenetetrahydrofolate + NADP+ <=> 5,10-Methenyltetrahydrofolate + NADPH (R01220, EC 1.5.1.5). Catalysed by methylenetetrahydrofolate dehydrogenase (NADP+) / methenyltetrahydrofolate cyclohydrolase: folD (DVU_0323).
3. 5,10-Methenyltetrahydrofolate <=> 10-Formyltetrahydrofolate. 5,10-Methenyltetrahydrofolate + H2O <=> 10-Formyltetrahydrofolate + H+ (R01655, EC 3.5.4.9). Catalysed by methylenetetrahydrofolate dehydrogenase (NADP+) / methenyltetrahydrofolate cyclohydrolase: folD.
4. 10-Formyltetrahydrofolate => Tetrahydrofolate. Reaction R00943. No gene is listed for this step.

## Pantothenate biosynthesis, valine/L-aspartate => pantothenate (module M00119, partly present)
1. L-Valine <=> 3-Methyl-2-oxobutanoic acid. L-Valine + 2-Oxoglutarate <=> 3-Methyl-2-oxobutanoic acid + L-Glutamate (R01214, EC 2.6.1.42). Catalysed by branched-chain amino acid aminotransferase: DVU_3047, ilvE (DVU_3197).
2. 3-Methyl-2-oxobutanoic acid => 2-Dehydropantoate. 5,10-Methylenetetrahydrofolate + 3-Methyl-2-oxobutanoic acid + H2O <=> Tetrahydrofolate + 2-Dehydropantoate (R01226, EC 2.1.2.11). Catalysed by 3-methyl-2-oxobutanoate hydroxymethyltransferase: panB (DVU_2446).
3. 2-Dehydropantoate => (R)-Pantoate. Reaction R02472. No gene is listed for this step.
4. New starting compound: L-Aspartate => beta-Alanine. Reaction R00489. No gene is listed for this step.
5. (R)-Pantoate + beta-Alanine => Pantothenate. ATP + (R)-Pantoate + beta-Alanine <=> AMP + Diphosphate + Pantothenate (R02473, EC 6.3.2.1). Catalysed by pantoate--beta-alanine ligase: panC (DVU_2448).

## Further reactions
L-Glutamate => L-Glutamyl-tRNA(Glu). tRNA(Glu) + L-Glutamate + ATP <=> L-Glutamyl-tRNA(Glu) + Diphosphate + AMP (R05578, EC 6.1.1.17). Catalysed by glutamyl-tRNA synthetase: gltX-1 (DVU_1693), gltX-2 (DVU_2552).
Demethylmenaquinol => Menaquinol. Demethylmenaquinol + S-Adenosyl-L-methionine <=> Menaquinol + S-Adenosyl-L-homocysteine (R09736, EC 2.1.1.163). Catalysed by demethylmenaquinone methyltransferase / 2-methoxy-6-polyprenyl-1,4-benzoquinol methylase: ubiE (DVU_3174).
4-Hydroxybenzoate + all-trans-Polyprenyl diphosphate => 4-Hydroxy-3-polyprenylbenzoate. all-trans-Polyprenyl diphosphate + 4-Hydroxybenzoate <=> 4-Hydroxy-3-polyprenylbenzoate + Diphosphate (R05000, EC 2.5.1.39). Catalysed by 4-hydroxybenzoate polyprenyltransferase: DVU_0973.
4-Hydroxy-3-polyprenylbenzoate => 2-Polyprenylphenol. 2-Polyprenylphenol + CO2 <=> 4-Hydroxy-3-polyprenylbenzoate (R04985, EC 4.1.1.98). Catalysed by 4-hydroxy-3-polyprenylbenzoate decarboxylase: DVU_2320; flavin prenyltransferase: ubiX (DVU_3307).
2-Methoxy-6-all-trans-polyprenyl-1,4-benzoquinol => 5-Methoxy-2-methyl-3-(all-trans-polyprenyl)benzene-1,4-diol. S-Adenosyl-L-methionine + 2-Methoxy-6-all-trans-polyprenyl-1,4-benzoquinol <=> S-Adenosyl-L-homocysteine + 5-Methoxy-2-methyl-3-(all-trans-polyprenyl)benzene-1,4-diol (R09737, EC 2.1.1.201). Catalysed by demethylmenaquinone methyltransferase / 2-methoxy-6-polyprenyl-1,4-benzoquinol methylase: ubiE.
6-(Hydroxymethyl)-7,8-dihydropterin => Dihydropteroate. 6-(Hydroxymethyl)-7,8-dihydropterin + 4-Aminobenzoate <=> Dihydropteroate + H2O (R03066, EC 2.5.1.15). Catalysed by dihydropteroate synthase: folP (DVU_1279).
6-Hydroxymethyl-7,8-dihydropterin diphosphate => Dihydropteroate. 6-Hydroxymethyl-7,8-dihydropterin diphosphate + 4-Aminobenzoate <=> Diphosphate + Dihydropteroate (R03067, EC 2.5.1.15). Catalysed by dihydropteroate synthase: folP.
Dihydropteroate => Dihydrofolate. ATP + Dihydropteroate + L-Glutamate <=> ADP + Orthophosphate + Dihydrofolate (R02237, EC 6.3.2.12, 6.3.2.17). Catalysed by dihydrofolate synthase / folylpolyglutamate synthase: folC (DVU_2882).
D-Glucose 1-phosphate => UDP-glucose. UTP + D-Glucose 1-phosphate <=> Diphosphate + UDP-glucose (R00289, EC 2.7.7.9). Catalysed by UTP--glucose-1-phosphate uridylyltransferase: galU (DVU_1283), DVU_2322.
UDP-glucose => UDP-glucuronate. UDP-glucose + H2O + 2 NAD+ <=> UDP-glucuronate + 2 NADH + 2 H+ (R00286, EC 1.1.1.22). Catalysed by UDPglucose 6-dehydrogenase: ugd (DVU_1907).
O-Phospho-4-hydroxy-L-threonine => 2-Amino-3-oxo-4-phosphonooxybutyrate. O-Phospho-4-hydroxy-L-threonine + NAD+ <=> 2-Amino-3-oxo-4-phosphonooxybutyrate + NADH + H+ (R05681, EC 1.1.1.262). Catalysed by 4-hydroxythreonine-4-phosphate dehydrogenase: pdxA (DVU_2241).
2-Amino-3-oxo-4-phosphonooxybutyrate => 3-Amino-2-oxopropyl phosphate. 2-Amino-3-oxo-4-phosphonooxybutyrate <=> 3-Amino-2-oxopropyl phosphate + CO2 (R07406, EC 1.1.1.262). Catalysed by 4-hydroxythreonine-4-phosphate dehydrogenase: pdxA.
3-Amino-2-oxopropyl phosphate => Pyridoxine phosphate. 3-Amino-2-oxopropyl phosphate + 1-Deoxy-D-xylulose 5-phosphate <=> Pyridoxine phosphate + Orthophosphate + 2 H2O (R05838, EC 2.6.99.2). Catalysed by pyridoxine 5-phosphate synthase: pdxJ (DVU_1908).
D-4'-Phosphopantothenate => (R)-4'-Phosphopantothenoyl-L-cysteine. CTP + D-4'-Phosphopantothenate + L-Cysteine <=> CMP + Diphosphate + (R)-4'-Phosphopantothenoyl-L-cysteine (R04231, EC 6.3.2.5). Catalysed by phosphopantothenoylcysteine decarboxylase / phosphopantothenate---cysteine ligase: coaBC (DVU_3353).
(R)-4'-Phosphopantothenoyl-L-cysteine => Pantetheine 4'-phosphate. (R)-4'-Phosphopantothenoyl-L-cysteine <=> Pantetheine 4'-phosphate + CO2 (R03269, EC 4.1.1.36). Catalysed by phosphopantothenoylcysteine decarboxylase / phosphopantothenate---cysteine ligase: coaBC.
Pantetheine 4'-phosphate => Dephospho-CoA. ATP + Pantetheine 4'-phosphate <=> Diphosphate + Dephospho-CoA (R03035, EC 2.7.7.3). Catalysed by pantetheine-phosphate adenylyltransferase: coaD (DVU_1532).
Pantothenate => D-4'-Phosphopantothenate. ATP + Pantothenate <=> ADP + D-4'-Phosphopantothenate (R03018, EC 2.7.1.33). Catalysed by type III pantothenate kinase: DVU_0321.
GTP => (8S)-3',8-Cyclo-7,8-dihydroguanosine 5'-triphosphate. GTP + S-Adenosyl-L-methionine + Reduced acceptor <=> (8S)-3',8-Cyclo-7,8-dihydroguanosine 5'-triphosphate + 5'-Deoxyadenosine + L-Methionine + Acceptor (R09394, EC 4.1.99.22). Catalysed by GTP 3',8-cyclase: moaA (DVU_0580).
(8S)-3',8-Cyclo-7,8-dihydroguanosine 5'-triphosphate => Precursor Z. (8S)-3',8-Cyclo-7,8-dihydroguanosine 5'-triphosphate + H2O <=> Precursor Z + Diphosphate (R11372, EC 4.6.1.17). Catalysed by cyclic pyranopterin monophosphate synthase: moaC (DVU_0289).
Adenylated molybdopterin => Molybdoenzyme molybdenum cofactor. Adenylated molybdopterin + Molybdate <=> Molybdoenzyme molybdenum cofactor + AMP + H2O (R09735, EC 2.10.1.1). Catalysed by molybdopterin molybdotransferase: DVU_0951, moeA (DVU_2990).
8-Amino-7-(carboxyamino)nonanoate => Dethiobiotin. 8-Amino-7-(carboxyamino)nonanoate + ATP <=> Dethiobiotin + ADP + Orthophosphate (R12934, EC 6.3.3.3). Catalysed by dethiobiotin synthetase: bioD.
Chorismate => 4-Amino-4-deoxychorismate. Chorismate + L-Glutamine <=> 4-Amino-4-deoxychorismate + L-Glutamate (R01716, EC 2.6.1.85). Catalysed by para-aminobenzoate synthetase component II: pabA (DVU_0364); para-aminobenzoate synthetase component I: pabB (DVU_0363).
4-Amino-4-deoxychorismate => 4-Aminobenzoate. 4-Amino-4-deoxychorismate <=> 4-Aminobenzoate + Pyruvate (R05553, EC 4.1.3.38). Catalysed by 4-amino-4-deoxychorismate lyase: DVU_0362.
Heme => Heme O. Heme + H2O + trans,trans-Farnesyl diphosphate <=> Heme O + Diphosphate (R07411, EC 2.5.1.141). Catalysed by heme o synthase: DVU_1811.
GTP => 7,8-Dihydroneopterin 3'-triphosphate. GTP + H2O <=> 7,8-Dihydroneopterin 3'-triphosphate + Formate (R00424, EC 3.5.4.16). Catalysed by GTP cyclohydrolase IB: DVU_2892.
7,8-Dihydroneopterin 3'-triphosphate => 6-Pyruvoyltetrahydropterin. 7,8-Dihydroneopterin 3'-triphosphate <=> 6-Pyruvoyltetrahydropterin + Triphosphate (R04286, EC 4.2.3.12). Catalysed by 6-pyruvoyltetrahydropterin/6-carboxytetrahydropterin synthase: DVU_1352, DVU_2657.
4-Methyl-5-(2-phosphooxyethyl)thiazole + 4-Amino-5-hydroxymethyl-2-methylpyrimidine diphosphate => Thiamin monophosphate. 4-Amino-5-hydroxymethyl-2-methylpyrimidine diphosphate + 4-Methyl-5-(2-phosphooxyethyl)thiazole <=> Diphosphate + Thiamin monophosphate (R03223, EC 2.5.1.3). Catalysed by thiamine-phosphate pyrophosphorylase: thiE-1, thiE-2.
NAD+ => NADP+. ATP + NAD+ <=> ADP + NADP+ (R00104, EC 2.7.1.23). Catalysed by NAD+ kinase: DVU_1888.
6-Hydroxymethyl-7,8-dihydropterin diphosphate => N-[(7,8-Dihydropterin-6-yl)methyl]-4-(beta-D-ribofuranosyl)aniline 5'-phosphate. 6-Hydroxymethyl-7,8-dihydropterin diphosphate + 4-(beta-D-Ribofuranosyl)aniline 5'-phosphate <=> N-[(7,8-Dihydropterin-6-yl)methyl]-4-(beta-D-ribofuranosyl)aniline 5'-phosphate + Diphosphate (R10339, EC 2.5.1.105). Catalysed by 7,8-dihydropterin-6-yl-methyl-4-(beta-D-ribofuranosyl)aminobenzene 5'-phosphate synthase: DVU_2804.
Tetrahydrofolate <=> THF-L-glutamate. ATP + Tetrahydrofolate + L-Glutamate <=> ADP + Orthophosphate + THF-L-glutamate (R00942, EC 6.3.2.17). Catalysed by dihydrofolate synthase / folylpolyglutamate synthase: folC.
UDP-glucuronate <=> UDP-D-galacturonate (R01385, EC 5.1.3.6). Catalysed by UDP-glucuronate 4-epimerase: DVU_3356.
4-Amino-5-hydroxymethyl-2-methylpyrimidine => 4-Amino-2-methyl-5-(phosphooxymethyl)pyrimidine. ATP + 4-Amino-5-hydroxymethyl-2-methylpyrimidine <=> ADP + 4-Amino-2-methyl-5-(phosphooxymethyl)pyrimidine (R03471, EC 2.7.1.49). Catalysed by hydroxymethylpyrimidine/phosphomethylpyrimidine kinase: thiD.
5-(2-Hydroxyethyl)-4-methylthiazole => 4-Methyl-5-(2-phosphooxyethyl)thiazole. ATP + 5-(2-Hydroxyethyl)-4-methylthiazole <=> ADP + 4-Methyl-5-(2-phosphooxyethyl)thiazole (R04448, EC 2.7.1.50). Catalysed by hydroxyethylthiazole kinase: thiM (DVU_2363).
Enzyme N6-(dihydrolipoyl)lysine <=> Enzyme N6-(lipoyl)lysine. Enzyme N6-(dihydrolipoyl)lysine + NAD+ <=> Enzyme N6-(lipoyl)lysine + NADH + H+ (R07618, EC 1.8.1.4). Catalysed by dihydrolipoyl dehydrogenase: lpdA (DVU_1423).
Pyridoxal <=> Pyridoxal phosphate. ATP + Pyridoxal <=> ADP + Pyridoxal phosphate (R00174, EC 2.7.1.35). Catalysed by pyridoxine kinase: DVU_0769.
L-Methionine => S-Adenosyl-L-methionine. Orthophosphate + Diphosphate + S-Adenosyl-L-methionine <=> ATP + L-Methionine + H2O (R00177, EC 2.5.1.6). Catalysed by S-adenosylmethionine synthetase: metK (DVU_2449).
Cob(I)alamin => Cobamide coenzyme. ATP + Cob(I)alamin <=> Triphosphate + Cobamide coenzyme (R01492, EC 2.5.1.17). Catalysed by cob(I)alamin adenosyltransferase: cobO.
Pyridoxine <=> Pyridoxine phosphate. ATP + Pyridoxine <=> ADP + Pyridoxine phosphate (R01909, EC 2.7.1.35). Catalysed by pyridoxine kinase: DVU_0769.
L-Cysteine => [Enzyme]-S-sulfanylcysteine. [Enzyme]-cysteine + L-Cysteine <=> [Enzyme]-S-sulfanylcysteine + L-Alanine (R07460, EC 2.8.1.7). Catalysed by cysteine desulfurase: DVU_0664.
THF-polyglutamate <=> THF-polyglutamate. ATP + THF-polyglutamate(n) + L-Glutamate <=> ADP + Orthophosphate + THF-polyglutamate(n+1) (R04241, EC 6.3.2.17). Catalysed by dihydrofolate synthase / folylpolyglutamate synthase: folC.

## Other genes on the map
folK (DVU_1656): 2-amino-4-hydroxy-6-hydroxymethyldihydropteridine pyrophosphokinase [K00950; EC 2.7.6.3]

## Modules complete in this genome
Adenine ribonucleotide biosynthesis, IMP => ADP,ATP (M00049)
Pyrimidine ribonucleotide biosynthesis, UMP => UDP/UTP,CDP/CTP (M00052)
NAD biosynthesis, aspartate => quinolinate => NAD (M00115)
Biotin biosynthesis, pimeloyl-ACP/CoA => biotin (M00123)
Heme biosynthesis, archaea, siroheme => heme (M00847)
Lipoic acid biosynthesis, plants and bacteria, octanoyl-ACP => dihydrolipoyl-E2/H (M00881)
Menaquinone biosynthesis, futalosine pathway (M00930)
